# C5-Branched dibasic acid metabolism - Pseudomonas chlororaphis PCL1606
KEGG pathway pcz00660
Organism: Pseudomonas chlororaphis PCL1606 (Prokaryotes > Bacteria > other Gammaproteobacteria > Pseudomonas)
Genes are placed on KEGG's reference pathway by orthology. The organism may not use every step.
Only part of this genome's gene assignments is listed here.
Class: Metabolism > Carbohydrate metabolism

## Isoleucine biosynthesis, pyruvate => 2-oxobutanoate (module M00535, partly present)
(1) Pyruvate => (R)-2-Methylmalate. Reaction R07399.
(2) (R)-2-Methylmalate <=> 2-Methylmaleate. (R)-2-Methylmalate <=> 2-Methylmaleate + H2O (R03896, EC 4.2.1.35). Catalysed by 3-isopropylmalate/(R)-2-methylmalate dehydratase large subunit: PCL1606_38040, PCL1606_39890; 3-isopropylmalate/(R)-2-methylmalate dehydratase small subunit: PCL1606_38030, PCL1606_39880.
(3) 2-Methylmaleate <=> D-erythro-3-Methylmalate. 2-Methylmaleate + H2O <=> D-erythro-3-Methylmalate (R03898, EC 4.2.1.35). Catalysed by 3-isopropylmalate/(R)-2-methylmalate dehydratase large subunit: PCL1606_38040, PCL1606_39890; 3-isopropylmalate/(R)-2-methylmalate dehydratase small subunit: PCL1606_38030, PCL1606_39880.
(4) D-erythro-3-Methylmalate <=> 2-Oxobutanoate. 2-Oxobutanoate + CO2 + NADH + H+ <=> D-erythro-3-Methylmalate + NAD+ (R00994, EC 1.1.1.85). Catalysed by 3-isopropylmalate dehydrogenase: PCL1606_39870.

## Further reactions
Pyruvate => (S)-2-Acetolactate. (S)-2-Acetolactate + CO2 <=> 2 Pyruvate (R00226, EC 2.2.1.6). Catalysed by acetolactate synthase I/II/III large subunit: PCL1606_10160, PCL1606_14430; acetolactate synthase I/III small subunit: PCL1606_10170.
Itaconate <=> Itaconyl-CoA. ATP + Itaconate + CoA <=> ADP + Orthophosphate + Itaconyl-CoA (R02404, EC 6.2.1.5). Catalysed by succinyl-CoA synthetase alpha subunit: PCL1606_43750; succinyl-CoA synthetase beta subunit: PCL1606_43760.
Itaconyl-CoA <=> Itaconate. Succinyl-CoA + Itaconate <=> Succinate + Itaconyl-CoA (R02407, EC 2.8.3.-). Catalysed by itaconate CoA-transferase: PCL1606_35340.
(3S)-Citramalyl-CoA <=> Pyruvate. (3S)-Citramalyl-CoA <=> Acetyl-CoA + Pyruvate (R00237, EC 4.1.3.25). Catalysed by (S)-citramalyl-CoA lyase: PCL1606_35330.
(3S)-Citramalyl-CoA <=> Itaconyl-CoA. (3S)-Citramalyl-CoA <=> Itaconyl-CoA + H2O (R02491, EC 4.2.1.56). Catalysed by itaconyl-CoA hydratase / mesaconyl-C4 CoA hydratase: PCL1606_35370.
(S)-2-Methylmalate <=> (3S)-Citramalyl-CoA. Succinyl-CoA + (S)-2-Methylmalate <=> Succinate + (3S)-Citramalyl-CoA (R03154, EC 2.8.3.22). Catalysed by itaconate CoA-transferase: PCL1606_35340.
